A KEGG organism pathway
Organism: Pseudomonas protegens CHA0 (Prokaryotes > Bacteria > other Gammaproteobacteria > Pseudomonas)
Genes are placed on KEGG's reference pathway by orthology. The organism may not use every step.

Interactions and regulation (reference wiring, genes placed by orthology):
  Key: -> activation, -| inhibition, => induced expression, =| repressed expression, --- binding, -+- dissociation, ..> indirect effect, -/- lost interaction, ... state change.
  UDPMurNAc(oyl-L-Ala-D-gamma-Glu-L-Lys-D-Ala-D-Ala) -| ampR2
  ampR2 =| ampC
  oprD11/oprD12 -> beta-Lactam antibiotics
  beta-Lactam antibiotics -> ampG (indirect effect)
  ampG -> nagZ (indirect effect)
  nagZ -| ampR2 (indirect effect)
  ampC -| beta-Lactam antibiotics

Genes:
  oprD11 (PFLCHA0_c47530): porin [K18093; EC 3.4.21.-]
  oprD12 (PFLCHA0_c49690): porin [K18093; EC 3.4.21.-]
  ampG (PFLCHA0_c12920): protein AmpG [K08218]
  nagZ (PFLCHA0_c20060): beta-hexosaminidase NagZ [K01207; EC 3.2.1.52]
  ampR2 (PFLCHA0_c41120): HTH-type transcriptional activator AmpR [K17850]
  ampC (PFLCHA0_c41130): beta-lactamase AmpC [K01467; EC 3.5.2.6]

The pathway described above: beta-Lactam resistance - Pseudomonas protegens CHA0
KEGG pathway pprc01501
Class: Human Diseases > Drug resistance: antimicrobial
